modelGb1_bin43 (Angione-Lab/XTREAM-WP2-metabolic-modelling): Threonine and Lysine Metabolism
Organism: an organism or community that the file does not name
9 reactions and 7 genes.
The model file names no subsystems; reactions are grouped by the subsystem or pathway that their identifiers have in BiGG, VMH, KEGG or MetaCyc, so a group may be only a fragment of its pathway.

1. Aspartate kinase, EC 2.7.2.4
   L-Aspartate + ATP <-> 4-Phospho-L-aspartate + ADP  (cytosol)
   Genes: NODE_2083_length_14120_cov_23_268468

2. Aspartate-semialdehyde dehydrogenase, EC 1.2.1.11
   L-Aspartate 4-semialdehyde + NADP+ + Phosphate <-> 4-Phospho-L-aspartate + H+ + NADPH  (cytosol)
   Genes: NODE_37008_length_2939_cov_20_644938

3. L-allo-threonine dehydrogenase, EC 1.1.1.381
   L-Allo-threonine + NADP+ <-> L-2-Amino-3-oxobutanoate + H+ + NADPH  (cytosol)

4. Diaminopimelate decarboxylase, EC 4.1.1.20
   Meso-2,6-Diaminoheptanedioate + H+ -> CO2 + L-Lysine  (cytosol)
   Genes: NODE_21199_length_4069_cov_25_147982

5. Homoserine dehydrogenase (NADPH), EC 1.1.1.3
   L-Homoserine + NADP+ <-> L-Aspartate 4-semialdehyde + H+ + NADPH  (cytosol)
   Genes: NODE_59112_length_2217_cov_24_151711

6. Homoserine kinase, EC 2.7.1.39
   ATP + L-Homoserine -> ADP + H+ + O-Phospho-L-homoserine  (cytosol)

7. Threonine synthase, EC 4.2.3.1
   H2O + O-Phospho-L-homoserine -> Phosphate + L-Threonine  (cytosol)
   Genes: NODE_10874_length_5916_cov_25_031735

8. Threonine aldolase, EC 4.1.2.48, 4.1.2.5
   L-Threonine -> Acetaldehyde + Glycine  (cytosol)
   Genes: NODE_52135_length_2392_cov_20_943089 or NODE_962_length_20083_cov_21_078740

9. L-allo-Threonine Aldolase
   L-Allo-threonine -> Acetaldehyde + Glycine  (cytosol)
   Genes: NODE_52135_length_2392_cov_20_943089 or NODE_962_length_20083_cov_21_078740

Genes: NODE_37008_length_2939_cov_20_644938, NODE_2083_length_14120_cov_23_268468, NODE_21199_length_4069_cov_25_147982, NODE_59112_length_2217_cov_24_151711, NODE_52135_length_2392_cov_20_943089, NODE_962_length_20083_cov_21_078740, NODE_10874_length_5916_cov_25_031735